BPE_RA11 (Devlin-Moyer/macaw), a genome-scale metabolic model of an organism or community that the file does not name: subsystems with one or two reactions (part 3 of 5)

(4Z,7Z,10Z,13Z,16Z)-docosa-4,7,10,13,16-pentaenoate biosynthesis (6-desaturase)
1. (2E,6Z,9Z,12Z,15Z,18Z)-tetracosahexaenoyl-CoA hydratase (RXN-17114), EC 4.2.1.17
   (2E,6Z,9Z,12Z,15Z,18Z)-tetracosahexaenoyl-CoA + H2O -> (3S)-hydroxy-(6Z,9Z,12Z,15Z,18Z)-tetracosapentaenoyl-CoA  (system)
   Genes: BP0669
2. 3S-hydroxy-(6Z,9Z,12Z,15Z,18Z)-tetracosapentaenoyl-CoA dehydrogenase (RXN-17115)
   (3S)-hydroxy-(6Z,9Z,12Z,15Z,18Z)-tetracosapentaenoyl-CoA + NAD+ -> 3-oxo-(6Z,9Z,12Z,15Z,18Z)-tetracosapentaenoyl-CoA + NADH + H+  (system)
   Genes: BP0669

phosalacine biosynthesis
1. phosphonoformaldehyde dehydrogenase (RXN-10835)
   phosphonoformaldehyde + NADP+ + H2O -> phosphonoformate + NADPH + H+  (system)
   Genes: BP0919
   Evidence: PMID 19516340

phosphinothricin tripeptide biosynthesis
1. phosphonoformaldehyde dehydrogenase (RXN-10835)
   phosphonoformaldehyde + NADP+ + H2O -> phosphonoformate + NADPH + H+  (system)
   Genes: BP0919
   Evidence: PMID 19516340
2. N-acetylphophinothricin tripeptide acetyl hydrolase (RXN-10840)
   N-acetylphosphinothricin tripeptide + H2O -> acetate + bialaphos  (system)
   Genes: BP2097
   Evidence: PMID 15574905

reactive oxygen species degradation
1. catalase (CATAL-RXN), EC 1.11.1.6, 1.11.1.21
   2 hydrogen peroxide -> oxygen + 2 H2O  (system)
   Genes: BP3852
2. superoxide dismutase (SUPEROX-DISMUT-RXN), EC 1.15.1.1
   2 H+ + 2 superoxide -> hydrogen peroxide + oxygen  (system)
   Genes: BP0193 or BP2067 or BP2761

superoxide radicals degradation
1. catalase (CATAL-RXN), EC 1.11.1.6, 1.11.1.21
   2 hydrogen peroxide -> oxygen + 2 H2O  (system)
   Genes: BP3852
2. superoxide dismutase (SUPEROX-DISMUT-RXN), EC 1.15.1.1
   2 H+ + 2 superoxide -> hydrogen peroxide + oxygen  (system)
   Genes: BP0193 or BP2067 or BP2761

methanol oxidation to formaldehyde IV
1. catalase (CATAL-RXN), EC 1.11.1.6, 1.11.1.21
   2 hydrogen peroxide -> oxygen + 2 H2O  (system)
   Genes: BP3852

hydroxymethylpyrimidine salvage
1. HMP kinase;hydroxymethylpyrimidine kinase;4-amino-2-methyl-5-hydroxymethylpyrimidine kinase;hydroxymethylpyrimidine (HMP) kinase (OHMETPYRKIN-RXN), EC 2.7.1.49
   ATP + 4-amino-2-methyl-5-pyrimidinemethanol -> ADP + 4-amino-2-methyl-5-(phosphooxymethyl)pyrimidine + H+  (system)
   Genes: BP1321 or BP3598
2. HMP-P kinase;hydroxymethylpyrimidine phosphate (HMP-P) kinase;4-amino-2-methyl-5-hydroxymethylpyrimidine phosphate kinase;4-amino-2-methyl-5-phosphomethylpyrimidine kinase (PYRIMSYN3-RXN), EC 2.7.4.7
   4-amino-2-methyl-5-(phosphooxymethyl)pyrimidine + ATP -> ADP + 4-amino-2-methyl-5-(diphosphomethyl)pyrimidine  (system)
   Genes: BP3598

3-hydroxy-L-homotyrosine biosynthesis
1. 2-(4-hydroxybenzyl)-malate synthase (RXN-16493)
   acetyl-CoA + 4-hydroxyphenylpyruvate + H2O -> CoA + 2-(4-hydroxybenzyl)-malate + H+  (system)
   Genes: BP0131
   Evidence: PMID 22998630

4-sulfocatechol degradation
1. 4-sulfomuconolactone hydrolase (RXN-9733), EC 3.1.1.92
   4-sulfomuconolactone + H2O -> 2-maleylacetate + 2 H+ + sulfite  (system)
   Genes: BP1159

4-hydroxymandelate degradation
1. (S)-2-hydroxy-2-(4-hydroxyphenyl)acetate:acceptor 2-oxidoreductase;(S)-mandelate dehydrogenase (4-HYDROXYMANDELATE-OXY-RXN)
   (S)-4-hydroxymandelate + ETR-Quinones -> 2-(4-hydroxyphenyl)-2-oxoacetate + ETR-Quinols  (system)
   Genes: BP1293 or BP1669
2. p-hydroxybenzoylformate carboxy-lyase;benzoylformate decarboxylase (HYDROXYBENZOYLFORMATE-DECARBOXYLASE-RXN), EC 4.1.1.7
   2-(4-hydroxyphenyl)-2-oxoacetate + H+ -> 4-hydroxybenzaldehyde + CO2  (system)
   Genes: BP1535

grixazone biosynthesis
1. aspartate semialdehyde dehydrogenase;aspartate-semialdehyde dehydrogenase;aspartate-beta-semialdehyde dehydrogenase (ASPARTATE-SEMIALDEHYDE-DEHYDROGENASE-RXN), EC 1.2.1.11
   L-aspartate-semialdehyde + NADP+ + phosphate <-> L-aspartyl-4-phosphate + NADPH + H+  (system)
   Genes: BP1484
2. aspartate kinase;aspartokinase (ASPARTATEKIN-RXN), EC 2.7.2.4
   ATP + L-aspartate <-> ADP + L-aspartyl-4-phosphate  (system)
   Genes: BP1913

L-homoserine biosynthesis
1. aspartate semialdehyde dehydrogenase;aspartate-semialdehyde dehydrogenase;aspartate-beta-semialdehyde dehydrogenase (ASPARTATE-SEMIALDEHYDE-DEHYDROGENASE-RXN), EC 1.2.1.11
   L-aspartate-semialdehyde + NADP+ + phosphate <-> L-aspartyl-4-phosphate + NADPH + H+  (system)
   Genes: BP1484
2. aspartate kinase;aspartokinase (ASPARTATEKIN-RXN), EC 2.7.2.4
   ATP + L-aspartate <-> ADP + L-aspartyl-4-phosphate  (system)
   Genes: BP1913

gallate biosynthesis
1. dehydroquinate dehydratase;3-dehydroquinate dehydratase (3-DEHYDROQUINATE-DEHYDRATASE-RXN), EC 4.2.1.10
   3-dehydroquinate <-> 3-dehydroshikimate + H2O  (system)
   Genes: BP2998

quinate degradation II
1. dehydroquinate dehydratase;3-dehydroquinate dehydratase (3-DEHYDROQUINATE-DEHYDRATASE-RXN), EC 4.2.1.10
   3-dehydroquinate <-> 3-dehydroshikimate + H2O  (system)
   Genes: BP2998

quinate degradation I
1. dehydroquinate dehydratase;3-dehydroquinate dehydratase (3-DEHYDROQUINATE-DEHYDRATASE-RXN), EC 4.2.1.10
   3-dehydroquinate <-> 3-dehydroshikimate + H2O  (system)
   Genes: BP2998

phytate degradation I
1. myo-inositol-monophosphate phosphohydrolase;inositol monophosphatase (RXN-7253), EC 3.1.3.25
   1D-myo-inositol 2-monophosphate + H2O -> myo-inositol + phosphate  (system)
   Genes: BP1902 or BP2813
2. inositol-1-phosphate monophosphatase;myo-inositol 1-phosphate monophosphatase;inositol-phosphate phosphatase;myo-inositol-1-phosphate monophosphatase;inositol-1(or 4)-monophosphatase (RXN0-5408), EC 3.1.3.25
   1D-myo-inositol 1-monophosphate + H2O -> myo-inositol + phosphate  (system)
   Genes: BP1902 or BP2813

guanosine deoxyribonucleotides de novo biosynthesis I
1. dGDP kinase (DGDPKIN-RXN), EC 2.7.4.6
   ATP + dGDP -> ADP + dGTP  (system)
   Genes: BP2202

guanosine deoxyribonucleotides de novo biosynthesis II
1. dGDP kinase (DGDPKIN-RXN), EC 2.7.4.6
   ATP + dGDP -> ADP + dGTP  (system)
   Genes: BP2202

creatinine degradation I
1. sarcosine oxidase (SARCOX-RXN), EC 1.5.3.1
   oxygen + sarcosine + H2O -> formaldehyde + glycine + hydrogen peroxide  (system)
   Genes: BP2516 or BP2518

creatinine degradation II
1. sarcosine oxidase (SARCOX-RXN), EC 1.5.3.1
   oxygen + sarcosine + H2O -> formaldehyde + glycine + hydrogen peroxide  (system)
   Genes: BP2516 or BP2518

pyrimidine deoxyribonucleotides dephosphorylation
1. dCTP diphosphatase;dCTP pyrophosphohydrolase (DCTP-PYROPHOSPHATASE-RXN), EC 3.6.1.9, 3.6.1.12, 3.6.1.65
   dCTP + H2O -> dCMP + diphosphate + H+  (system)
   Genes: BP2023
2. deoxyuridine 5'-triphosphate nucleotidohydrolase;dUTPase;dUTP pyrophosphohydrolase;deoxyuridine triphosphatase;dUTP diphosphatase (DUTP-PYROP-RXN), EC 3.6.1.23, 3.6.1.9
   dUTP + H2O -> dUMP + diphosphate + H+  (system)
   Genes: BP2578

folate polyglutamylation
1. 5,10-methylenetetrahydrofolate:glycine hydroxymethyltransferase;serine hydroxymethyltransferase (GLYOHMETRANS-RXN), EC 2.1.2.1
   L-serine + H4PteGlun <-> glycine + (-)CH2H4folate + H2O  (system)
   Genes: BP2952

glycine betaine degradation II (mammalian)
1. 5,10-methylenetetrahydrofolate:glycine hydroxymethyltransferase;serine hydroxymethyltransferase (GLYOHMETRANS-RXN), EC 2.1.2.1
   L-serine + H4PteGlun <-> glycine + (-)CH2H4folate + H2O  (system)
   Genes: BP2952

glycine biosynthesis I
1. 5,10-methylenetetrahydrofolate:glycine hydroxymethyltransferase;serine hydroxymethyltransferase (GLYOHMETRANS-RXN), EC 2.1.2.1
   L-serine + H4PteGlun <-> glycine + (-)CH2H4folate + H2O  (system)
   Genes: BP2952

xyloglucan degradation II (exoglucanase)
1. isoprimeverose alpha-xylosidase (RXN-12402), EC 3.2.1.177
   isoprimeverose + H2O -> D-Glucose + alpha-D-xylopyranose  (system)
   Genes: BP2815
   Evidence: PMID 11523897

UDP-N-acetyl-alpha-D-galactosaminuronate biosynthesis
1. UDP-N-acetylglucosamine 6-dehydrogenase;UDP-N-acetyl-alpha-D-glucosamine 6-dehydrogenase (1.1.1.136-RXN), EC 1.1.1.136
   2 NAD+ + UDP-N-acetyl-alpha-D-glucosamine + H2O -> 2 NADH + 3 H+ + UDP-N-acetyl-alpha-D-glucosaminouronate  (system)
   Genes: BP1629 or BP3150
2. UDP-N-acetyl-alpha-D-glucosaminouronate C4-epimerase (RXN-16259)
   UDP-N-acetyl-alpha-D-glucosaminouronate -> UDP-N-acetyl-alpha-D-galactosaminouronate  (system)
   Genes: BP1630 or BP3149

L-arabinose degradation IV
1. glycolate dehydrogenase;glyoxylate reductase (GLYCOLATE-REDUCTASE-RXN), EC 1.1.1.26
   glycolate + NAD+ <-> glyoxylate + NADH + H+  (system)
   Genes: BP3543
2. malate synthase A;malate synthase G (MALSYN-RXN), EC 2.3.3.9
   acetyl-CoA + glyoxylate + H2O -> CoA + (S)-malate + H+  (system)
   Genes: BP3680

xylose degradation IV
1. glycolate dehydrogenase;glyoxylate reductase (GLYCOLATE-REDUCTASE-RXN), EC 1.1.1.26
   glycolate + NAD+ <-> glyoxylate + NADH + H+  (system)
   Genes: BP3543
2. malate synthase A;malate synthase G (MALSYN-RXN), EC 2.3.3.9
   acetyl-CoA + glyoxylate + H2O -> CoA + (S)-malate + H+  (system)
   Genes: BP3680

glycolate and glyoxylate degradation II
1. glycolate dehydrogenase;glycolate oxidase (GLYCOLATEDEHYDRO-RXN), EC 1.1.99.14
   an oxidized electron carrier + glycolate -> A(H2) + glyoxylate  (system)
   Genes: BP2903 or BP2904 or BP2905
2. malate synthase A;malate synthase G (MALSYN-RXN), EC 2.3.3.9
   acetyl-CoA + glyoxylate + H2O -> CoA + (S)-malate + H+  (system)
   Genes: BP3680

4-methylcatechol degradation (ortho cleavage)
1. methylmuconolactone isomerase (RXN-10082), EC 5.3.3.4
   3-methylmuconolactone -> 4-methyl-3-oxoadipate-enol-lactone  (system)
   Genes: BP0223

starch biosynthesis
1. alpha-phosphoglucomutase (PHOSPHOGLUCMUT-RXN), EC 5.4.2.2
   alpha-D-glucopyranose 1-phosphate <-> D-glucose-6-phosphate  (system)
   Genes: BP1970 or BP3141
2. phosphoglucose isomerase;glucose-6-phosphate isomerase;Glucose-6-phosphate isomerase;glucose 6-phosphate isomerase;phosphohexose isomerase (PGLUCISOM-RXN), EC 5.3.1.9
   D-glucose-6-phosphate <-> beta-D-fructofuranose 6-phosphate  (system)
   Genes: BP1971 or BP3142

D-galactose degradation I (Leloir pathway)
1. alpha-phosphoglucomutase (PHOSPHOGLUCMUT-RXN), EC 5.4.2.2
   alpha-D-glucopyranose 1-phosphate <-> D-glucose-6-phosphate  (system)
   Genes: BP1970 or BP3141

glucose and glucose-1-phosphate degradation
1. alpha-phosphoglucomutase (PHOSPHOGLUCMUT-RXN), EC 5.4.2.2
   alpha-D-glucopyranose 1-phosphate <-> D-glucose-6-phosphate  (system)
   Genes: BP1970 or BP3141

D-galactose degradation V (Leloir pathway)
1. alpha-phosphoglucomutase (PHOSPHOGLUCMUT-RXN), EC 5.4.2.2
   alpha-D-glucopyranose 1-phosphate <-> D-glucose-6-phosphate  (system)
   Genes: BP1970 or BP3141

glycogen degradation II
1. alpha-phosphoglucomutase (PHOSPHOGLUCMUT-RXN), EC 5.4.2.2
   alpha-D-glucopyranose 1-phosphate <-> D-glucose-6-phosphate  (system)
   Genes: BP1970 or BP3141

sucrose degradation IV (sucrose phosphorylase)
1. alpha-phosphoglucomutase (PHOSPHOGLUCMUT-RXN), EC 5.4.2.2
   alpha-D-glucopyranose 1-phosphate <-> D-glucose-6-phosphate  (system)
   Genes: BP1970 or BP3141
2. phosphoglucose isomerase;glucose-6-phosphate isomerase;Glucose-6-phosphate isomerase;glucose 6-phosphate isomerase;phosphohexose isomerase (PGLUCISOM-RXN), EC 5.3.1.9
   D-glucose-6-phosphate <-> beta-D-fructofuranose 6-phosphate  (system)
   Genes: BP1971 or BP3142

streptomycin biosynthesis
1. alpha-phosphoglucomutase (PHOSPHOGLUCMUT-RXN), EC 5.4.2.2
   alpha-D-glucopyranose 1-phosphate <-> D-glucose-6-phosphate  (system)
   Genes: BP1970 or BP3141

UDP-alpha-D-glucose biosynthesis I
1. alpha-phosphoglucomutase (PHOSPHOGLUCMUT-RXN), EC 5.4.2.2
   alpha-D-glucopyranose 1-phosphate <-> D-glucose-6-phosphate  (system)
   Genes: BP1970 or BP3141
2. UDP-glucose pyrophosphorylase;UTP-glucose-1-phosphate uridylyltransferase;UTP:glucose-1-phosphate uridylyltransferase;UDP-galactose/glucose pyrophosphorylase;UDP-D-glucose pyrophosphorylase;UTP--glucose-1-phosphate uridylyltransferase;UTPmdashglucose-1-phosphate uridylyltransferase (GLUC1PURIDYLTRANS-RXN), EC 2.7.7.64, 2.7.7.9
   alpha-D-glucopyranose 1-phosphate + H+ + UTP <-> UDP-alpha-D-glucose + diphosphate  (system)
   Genes: BP3403
   Evidence: PMID 16829585

starch degradation III
1. alpha-phosphoglucomutase (PHOSPHOGLUCMUT-RXN), EC 5.4.2.2
   alpha-D-glucopyranose 1-phosphate <-> D-glucose-6-phosphate  (system)
   Genes: BP1970 or BP3141

starch degradation V
1. alpha-phosphoglucomutase (PHOSPHOGLUCMUT-RXN), EC 5.4.2.2
   alpha-D-glucopyranose 1-phosphate <-> D-glucose-6-phosphate  (system)
   Genes: BP1970 or BP3141

trehalose degradation V
1. alpha-phosphoglucomutase (PHOSPHOGLUCMUT-RXN), EC 5.4.2.2
   alpha-D-glucopyranose 1-phosphate <-> D-glucose-6-phosphate  (system)
   Genes: BP1970 or BP3141

glycogen biosynthesis I (from ADP-D-Glucose)
1. alpha-phosphoglucomutase (PHOSPHOGLUCMUT-RXN), EC 5.4.2.2
   alpha-D-glucopyranose 1-phosphate <-> D-glucose-6-phosphate  (system)
   Genes: BP1970 or BP3141

GDP-glucose biosynthesis
1. alpha-phosphoglucomutase (PHOSPHOGLUCMUT-RXN), EC 5.4.2.2
   alpha-D-glucopyranose 1-phosphate <-> D-glucose-6-phosphate  (system)
   Genes: BP1970 or BP3141

glycogen degradation I
1. alpha-phosphoglucomutase (PHOSPHOGLUCMUT-RXN), EC 5.4.2.2
   alpha-D-glucopyranose 1-phosphate <-> D-glucose-6-phosphate  (system)
   Genes: BP1970 or BP3141

L-carnitine degradation I
1. carnitine-CoA ligase (LCARNCOALIG-RXN), EC 6.2.1.48
   ATP + L-carnitine + CoA -> AMP + L-carnitinyl-CoA + diphosphate  (system)
   Genes: BP0329

peptidoglycan biosynthesis I (meso-diaminopimelate containing)
1. phospho-N-acetylmuramoyl-pentapeptide-transferase (PHOSNACMURPENTATRANS-RXN), EC 2.7.8.13
   UDP-N-acetyl-alpha-D-muramoyl-L-alanyl-gamma-D-glutamyl-meso-2,6-diaminopimeloyl-D-alanyl-D-alanine + di-trans,octa-cis-undecaprenyl phosphate -> undecaprenyldiphospho-N-acetylmuramoyl-L-alanyl-gamma-D-glutamyl-meso-2,6-diaminopimeloyl-D-alanyl-D-alanine + UMP  (system)
   Genes: BP3026
2. N-acetylglucosaminyl transferase (NACGLCTRANS-RXN), EC 2.4.1.227
   undecaprenyldiphospho-N-acetylmuramoyl-L-alanyl-gamma-D-glutamyl-meso-2,6-diaminopimeloyl-D-alanyl-D-alanine + UDP-N-acetyl-alpha-D-glucosamine <-> ditrans,octacis-undecaprenyldiphospho-N-acetyl-(N-acetylglucosaminyl)muramoyl-L-alanyl-gamma-D-glutamyl-meso-2,6-diaminopimeloyl-D-alanyl-D-alanine + H+ + UDP  (system)
   Genes: BP3023

2,4-dinitrotoluene degradation
1. 2,4-dihydroxy-5-methyl-6-oxohexa-2,4-dienoate isomerase (RXN-17165)
   2,4-dihydroxy-5-methyl-6-oxohexa-2,4-dienoate -> 4-hydroxy-2-keto-5-methyl-6-oxo-3-hexenoate + H+  (system)
   Genes: BP0925 or BP1670
2. 4-hydroxy-2-keto-5-methyl-6-oxo-3-hexenoate hydrolase (RXN-8824)
   4-hydroxy-2-keto-5-methyl-6-oxo-3-hexenoate + H2O -> 3-Oxo-2-methylpropanoate + pyruvate  (system)
   Genes: BP0925 or BP1670

1,5-anhydrofructose degradation
1. phosphoglucose isomerase;glucose-6-phosphate isomerase;Glucose-6-phosphate isomerase;glucose 6-phosphate isomerase;phosphohexose isomerase (PGLUCISOM-RXN), EC 5.3.1.9
   D-glucose-6-phosphate <-> beta-D-fructofuranose 6-phosphate  (system)
   Genes: BP1971 or BP3142

sorbitol biosynthesis I
1. phosphoglucose isomerase;glucose-6-phosphate isomerase;Glucose-6-phosphate isomerase;glucose 6-phosphate isomerase;phosphohexose isomerase (PGLUCISOM-RXN), EC 5.3.1.9
   D-glucose-6-phosphate <-> beta-D-fructofuranose 6-phosphate  (system)
   Genes: BP1971 or BP3142

formaldehyde oxidation I
1. phosphoglucose isomerase;glucose-6-phosphate isomerase;Glucose-6-phosphate isomerase;glucose 6-phosphate isomerase;phosphohexose isomerase (PGLUCISOM-RXN), EC 5.3.1.9
   D-glucose-6-phosphate <-> beta-D-fructofuranose 6-phosphate  (system)
   Genes: BP1971 or BP3142

GDP-mannose biosynthesis
1. phosphoglucose isomerase;glucose-6-phosphate isomerase;Glucose-6-phosphate isomerase;glucose 6-phosphate isomerase;phosphohexose isomerase (PGLUCISOM-RXN), EC 5.3.1.9
   D-glucose-6-phosphate <-> beta-D-fructofuranose 6-phosphate  (system)
   Genes: BP1971 or BP3142
2. phosphomannomutase;phosphomannose mutase (PHOSMANMUT-RXN), EC 5.4.2.8
   alpha-D-mannose 1-phosphate <-> D-mannose-6-phosphate  (system)
   Genes: BP1970 or BP3141

sucrose degradation III (sucrose invertase)
1. phosphoglucose isomerase;glucose-6-phosphate isomerase;Glucose-6-phosphate isomerase;glucose 6-phosphate isomerase;phosphohexose isomerase (PGLUCISOM-RXN), EC 5.3.1.9
   D-glucose-6-phosphate <-> beta-D-fructofuranose 6-phosphate  (system)
   Genes: BP1971 or BP3142

1,3-propanediol biosynthesis (engineered)
1. phosphoglucose isomerase;glucose-6-phosphate isomerase;Glucose-6-phosphate isomerase;glucose 6-phosphate isomerase;phosphohexose isomerase (PGLUCISOM-RXN), EC 5.3.1.9
   D-glucose-6-phosphate <-> beta-D-fructofuranose 6-phosphate  (system)
   Genes: BP1971 or BP3142

sucrose biosynthesis III
1. phosphoglucose isomerase;glucose-6-phosphate isomerase;Glucose-6-phosphate isomerase;glucose 6-phosphate isomerase;phosphohexose isomerase (PGLUCISOM-RXN), EC 5.3.1.9
   D-glucose-6-phosphate <-> beta-D-fructofuranose 6-phosphate  (system)
   Genes: BP1971 or BP3142

chitin biosynthesis
1. phosphoglucose isomerase;glucose-6-phosphate isomerase;Glucose-6-phosphate isomerase;glucose 6-phosphate isomerase;phosphohexose isomerase (PGLUCISOM-RXN), EC 5.3.1.9
   D-glucose-6-phosphate <-> beta-D-fructofuranose 6-phosphate  (system)
   Genes: BP1971 or BP3142

L-proline degradation
1. 1-pyrroline-5-carboxylate dehydrogenase;L-glutamate gamma-semialdehyde dehydrogenase;Delta1-pyrroline-5-carboxylate dehydrogenase (RXN-14116), EC 1.2.1.88
   L-glutamate-5-semialdehyde + NAD+ + H2O -> L-glutamate + NADH + 2 H+  (system)
   Genes: BP0429 or BP2749

ethylene biosynthesis II (microbes)
1. 1-pyrroline-5-carboxylate dehydrogenase;L-glutamate gamma-semialdehyde dehydrogenase;Delta1-pyrroline-5-carboxylate dehydrogenase (RXN-14116), EC 1.2.1.88
   L-glutamate-5-semialdehyde + NAD+ + H2O -> L-glutamate + NADH + 2 H+  (system)
   Genes: BP0429 or BP2749

Kdo transfer to lipid IVA II
1. lipid IVA (2-6) 3-deoxy-D-manno-octulosonic acid transferase (KDOTRANS-RXN), EC 2.4.99.12
   CMP-3-deoxy-beta-D-manno-octulosonate + lipid IVA -> CMP + alpha-Kdo-(2rarr6)-lipid IVA + H+  (system)
   Genes: BP0095

Kdo transfer to lipid IVA I
1. lipid IVA (2-6) 3-deoxy-D-manno-octulosonic acid transferase (KDOTRANS-RXN), EC 2.4.99.12
   CMP-3-deoxy-beta-D-manno-octulosonate + lipid IVA -> CMP + alpha-Kdo-(2rarr6)-lipid IVA + H+  (system)
   Genes: BP0095
2. (KDO)-lipid IVA (2-4) 3-deoxy-D-manno-octulosonic acid transferase;KDO transferase (KDOTRANS2-RXN), EC 2.4.99.13
   CMP-3-deoxy-beta-D-manno-octulosonate + alpha-Kdo-(2rarr6)-lipid IVA -> CMP + alpha-Kdo-(2->4)-alpha-Kdo-(2->6)-lipid IVA + H+  (system)
   Genes: BP0095

paspaline biosynthesis
1. geranylgeranyl diohosphate synthase;geranylgeranyl diphosphate synthase;farnesyltranstransferase;geranylgeranyl pyrophosphate synthase;omega,E,E,E-geranyl-geranyl diphosphate synthase;fusicoccadiene synthase (FARNESYLTRANSTRANSFERASE-RXN), EC 2.5.1.29
   isopentenyl diphosphate + (2E,6E)-farnesyl diphosphate -> geranylgeranyl diphosphate + diphosphate  (system)
   Genes: BP2799

methyl phomopsenoate biosynthesis
1. omega,E,E-farnesyl diphosphate synthase;farnesyl pyrophosphate synthase (FPPSYN-RXN), EC 2.5.1.10
   isopentenyl diphosphate + geranyl diphosphate -> (2E,6E)-farnesyl diphosphate + diphosphate  (system)
   Genes: BP2799
2. geranylgeranyl diohosphate synthase;geranylgeranyl diphosphate synthase;farnesyltranstransferase;geranylgeranyl pyrophosphate synthase;omega,E,E,E-geranyl-geranyl diphosphate synthase;fusicoccadiene synthase (FARNESYLTRANSTRANSFERASE-RXN), EC 2.5.1.29
   isopentenyl diphosphate + (2E,6E)-farnesyl diphosphate -> geranylgeranyl diphosphate + diphosphate  (system)
   Genes: BP2799

ophiobolin F biosynthesis
1. geranylgeranyl diohosphate synthase;geranylgeranyl diphosphate synthase;farnesyltranstransferase;geranylgeranyl pyrophosphate synthase;omega,E,E,E-geranyl-geranyl diphosphate synthase;fusicoccadiene synthase (FARNESYLTRANSTRANSFERASE-RXN), EC 2.5.1.29
   isopentenyl diphosphate + (2E,6E)-farnesyl diphosphate -> geranylgeranyl diphosphate + diphosphate  (system)
   Genes: BP2799

fusicoccin A biosynthesis
1. geranylgeranyl diohosphate synthase;geranylgeranyl diphosphate synthase;farnesyltranstransferase;geranylgeranyl pyrophosphate synthase;omega,E,E,E-geranyl-geranyl diphosphate synthase;fusicoccadiene synthase (FARNESYLTRANSTRANSFERASE-RXN), EC 2.5.1.29
   isopentenyl diphosphate + (2E,6E)-farnesyl diphosphate -> geranylgeranyl diphosphate + diphosphate  (system)
   Genes: BP2799

brassicicene C biosynthesis
1. geranylgeranyl diohosphate synthase;geranylgeranyl diphosphate synthase;farnesyltranstransferase;geranylgeranyl pyrophosphate synthase;omega,E,E,E-geranyl-geranyl diphosphate synthase;fusicoccadiene synthase (FARNESYLTRANSTRANSFERASE-RXN), EC 2.5.1.29
   isopentenyl diphosphate + (2E,6E)-farnesyl diphosphate -> geranylgeranyl diphosphate + diphosphate  (system)
   Genes: BP2799

geranylgeranyl diphosphate biosynthesis
1. geranylgeranyl diohosphate synthase;geranylgeranyl diphosphate synthase;farnesyltranstransferase;geranylgeranyl pyrophosphate synthase;omega,E,E,E-geranyl-geranyl diphosphate synthase;fusicoccadiene synthase (FARNESYLTRANSTRANSFERASE-RXN), EC 2.5.1.29
   isopentenyl diphosphate + (2E,6E)-farnesyl diphosphate -> geranylgeranyl diphosphate + diphosphate  (system)
   Genes: BP2799

plaunotol biosynthesis
1. geranylgeranyl diohosphate synthase;geranylgeranyl diphosphate synthase;farnesyltranstransferase;geranylgeranyl pyrophosphate synthase;omega,E,E,E-geranyl-geranyl diphosphate synthase;fusicoccadiene synthase (FARNESYLTRANSTRANSFERASE-RXN), EC 2.5.1.29
   isopentenyl diphosphate + (2E,6E)-farnesyl diphosphate -> geranylgeranyl diphosphate + diphosphate  (system)
   Genes: BP2799

thiamine diphosphate biosynthesis III (Staphylococcus)
1. thiamine phosphate synthase;thiamine-phosphate diphosphorylase (RXN-12610), EC 2.5.1.3
   4-amino-2-methyl-5-(diphosphomethyl)pyrimidine + 2-(2-carboxy-4-methylthiazol-5-yl)ethyl phosphate + 2 H+ -> CO2 + diphosphate + thiamine phosphate  (system)
   Genes: BP0316

thiamine diphosphate biosynthesis II (Bacillus)
1. thiamine phosphate synthase;thiamine-phosphate diphosphorylase (RXN-12610), EC 2.5.1.3
   4-amino-2-methyl-5-(diphosphomethyl)pyrimidine + 2-(2-carboxy-4-methylthiazol-5-yl)ethyl phosphate + 2 H+ -> CO2 + diphosphate + thiamine phosphate  (system)
   Genes: BP0316
2. thiamine monophosphate kinase;thiamine-monophosphate kinase (THI-P-KIN-RXN), EC 2.7.4.16
   ATP + thiamine phosphate -> ADP + thiamine diphosphate  (system)
   Genes: BP3487

manganese oxidation II
1. Mn(II) oxidase (RXN-11646)
   4 Mn2+ + oxygen + 4 H+ -> 4 Mn+3 + 2 H2O  (system)
   Genes: BP3315

thiamine salvage II
1. thiamine phosphate synthase;thiamine monophosphate pyrophosphorylase;TMP diphosphorylase;thiamine-phosphate diphosphorylase (THI-P-SYN-RXN), EC 2.5.1.3
   4-amino-2-methyl-5-(diphosphomethyl)pyrimidine + H+ + 4-methyl-5-(2-phosphooxyethyl)thiazole -> diphosphate + thiamine phosphate  (system)
   Genes: BP0316
2. thiamine monophosphate kinase;thiamine-monophosphate kinase (THI-P-KIN-RXN), EC 2.7.4.16
   ATP + thiamine phosphate -> ADP + thiamine diphosphate  (system)
   Genes: BP3487

thiamine salvage I
1. thiamine monophosphate kinase;thiamine-monophosphate kinase (THI-P-KIN-RXN), EC 2.7.4.16
   ATP + thiamine phosphate -> ADP + thiamine diphosphate  (system)
   Genes: BP3487

thiamine diphosphate biosynthesis I (E. coli)
1. thiamine monophosphate kinase;thiamine-monophosphate kinase (THI-P-KIN-RXN), EC 2.7.4.16
   ATP + thiamine phosphate -> ADP + thiamine diphosphate  (system)
   Genes: BP3487

lyngbyatoxin biosynthesis
1. lyngbyatoxin A monooxygenase (RXN-17005)
   lyngbyatoxin A + NADPH + oxygen + H+ -> lyngbyatoxin B + NADP+ + H2O  (system)
   Genes: BP1163 or BP2841 or BP3542
2. lyngbyatoxin A monooxygenase (RXN-17006)
   lyngbyatoxin A + NADPH + oxygen + H+ -> lyngbyatoxin C + NADP+ + H2O  (system)
   Genes: BP1163 or BP2841 or BP3542

cardenolide biosynthesis
1. progesterone 5beta- reductase;progesterone 5beta-reductase (RXN-9726)
   NADPH + progesterone + H+ -> 5-beta-pregnan-3,20 dione + NADP+  (system)
   Genes: BP0887 or BP3202

2-oxoisovalerate decarboxylation to isobutanoyl-CoA
1. dihydrolipoamide dehydrogenase;lipoamide acyltransferase N6-(dihydrolipoyl)lysine:NAD+ oxidoreductase;dihydrolipoyl dehydrogenase (RXN-7719), EC 1.8.1.4
   BCAA-dehydrogenase-DH-lipoyl + NAD+ <-> BCAA-dehydrogenase-lipoyl + NADH + H+  (system)
   Genes: BP1729
   Evidence: PMID 13767908, 13471525, 16746974, 10966480
2. 2-keto-isovalerate dehydrogenase component;3-methyl-2-oxobutanoate dehydrogenase (1.2.4.4-RXN), EC 1.2.4.4
   3-methyl-2-oxobutanoate + BCAA-dehydrogenase-lipoyl + H+ <-> BCAA-dehydrogenase-2MP-DH-lipoyl + CO2  (system)
   Genes: BP0628

ethylene biosynthesis III (microbes)
1. superoxide dismutase (SUPEROX-DISMUT-RXN), EC 1.15.1.1
   2 H+ + 2 superoxide -> hydrogen peroxide + oxygen  (system)
   Genes: BP0193 or BP2067 or BP2761
2. methionine-glutamine aminotransferase;methionine-oxo-acid transaminase;methionine transaminase (R15-RXN), EC 2.6.1.88
   2-Oxo-carboxylates + L-methionine -> Amino-Acids-20 + 4-(methylthio)-2-oxobutanoate  (system)
   Genes: BP1795 or BP3870

L-threonine biosynthesis
1. threonine synthase (THRESYN-RXN), EC 4.2.3.1
   O-phospho-L-homoserine + H2O -> phosphate + L-threonine  (system)
   Genes: BP2783

benzoyl-CoA degradation III (anaerobic)
1. cyclohex-1-ene-1-carboxyl-CoA hydratase (R266-RXN)
   cyclohex-1-ene-1-carbonyl-CoA + H2O -> 2-hydroxy-cyclohexane-1-carbonyl-CoA  (system)
   Genes: BP3277
2. 2-hydroxycyclohexanecarboxyl-CoA dehydrogenase (R267-RXN)
   2-hydroxy-cyclohexane-1-carbonyl-CoA + NAD+ -> 2-ketocyclohexane-1-carbonyl-CoA + NADH + H+  (system)
   Genes: BP0859 or BP2094

acyl-CoA hydrolysis
1. acyl-CoA thioesterase (THIOESTER-RXN), EC 3.1.2.2
   Saturated-Fatty-Acyl-CoA + H2O -> CoA + CPD66-39 + H+  (system)
   Genes: BP1733

gamma-glutamyl cycle
1. 5-oxo-L-prolinase (5-OXOPROLINASE-ATP-HYDROLYSING-RXN), EC 3.5.2.9
   5-oxo-L-proline + ATP + 2 H2O -> ADP + L-glutamate + H+ + phosphate  (system)
   Genes: BP0754 or BP0821 or BP1895
2. cysteinylglycine dipeptidase;Cys-Gly metallodipeptidase (RXN-6622), EC 3.4.13.18
   L-cysteinyl-glycine + H2O -> L-cysteine + glycine  (system)
   Genes: BP0869 or BP2421

nitric oxide biosynthesis II (mammals)
1. argininosuccinate synthase;arginosuccinate synthetase (ARGSUCCINSYN-RXN), EC 6.3.4.5
   ATP + L-aspartate + L-citrulline -> AMP + L-arginino-succinate + diphosphate + H+  (system)
   Genes: BP3537
2. argininosuccinate lyase;argininosuccinase (ARGSUCCINLYA-RXN), EC 4.3.2.1
   L-arginino-succinate <-> L-arginine + fumarate  (system)
   Genes: BP2702

taurine degradation I
1. taurine:pyruvate aminotransferase;;taurinemdashpyruvate aminotransferase (TAURINE-AMINOTRANSFERASE-RXN), EC 2.6.1.77
   pyruvate + taurine <-> L-alanine + sulfoacetaldehyde  (system)
   Genes: BP0721

L-homomethionine biosynthesis
1. methionine-glutamine aminotransferase;methionine-oxo-acid transaminase;methionine transaminase (R15-RXN), EC 2.6.1.88
   2-Oxo-carboxylates + L-methionine -> Amino-Acids-20 + 4-(methylthio)-2-oxobutanoate  (system)
   Genes: BP1795 or BP3870

dimethylsulfoniopropanoate biosynthesis III (algae)
1. methionine-glutamine aminotransferase;methionine-oxo-acid transaminase;methionine transaminase (R15-RXN), EC 2.6.1.88
   2-Oxo-carboxylates + L-methionine -> Amino-Acids-20 + 4-(methylthio)-2-oxobutanoate  (system)
   Genes: BP1795 or BP3870

benzoate biosynthesis I (CoA-dependent, beta-oxidative)
1. benzoate-CoA ligase (BENZOATE--COA-LIGASE-RXN), EC 6.2.1.25
   ATP + benzoate + CoA -> AMP + benzoyl-CoA + diphosphate  (system)
   Genes: BP2377

salicortin biosynthesis
1. benzoate-CoA ligase (BENZOATE--COA-LIGASE-RXN), EC 6.2.1.25
   ATP + benzoate + CoA -> AMP + benzoyl-CoA + diphosphate  (system)
   Genes: BP2377

anaerobic aromatic compound degradation (Thauera aromatica)
1. benzoate-CoA ligase (BENZOATE--COA-LIGASE-RXN), EC 6.2.1.25
   ATP + benzoate + CoA -> AMP + benzoyl-CoA + diphosphate  (system)
   Genes: BP2377

tetrahydroxyxanthone biosynthesis (from benzoate)
1. benzoate-CoA ligase (BENZOATE--COA-LIGASE-RXN), EC 6.2.1.25
   ATP + benzoate + CoA -> AMP + benzoyl-CoA + diphosphate  (system)
   Genes: BP2377

benzoate degradation II (aerobic and anaerobic)
1. benzoate-CoA ligase (BENZOATE--COA-LIGASE-RXN), EC 6.2.1.25
   ATP + benzoate + CoA -> AMP + benzoyl-CoA + diphosphate  (system)
   Genes: BP2377

lipoate biosynthesis and incorporation I
1. octanoyl transferase;LIPoyl ligase 2 (RXN0-947), EC 2.3.1.181
   3-methylcrotonoyl-CoA-carboxylase-lysine + Octanoyl-ACP -> Acyl carrier protein + Octanoylated-domains + H+  (system)
   Genes: BP0105
2. lipoyl synthase (RXN0-949), EC 2.8.1.8
   Octanoylated-domains + 2 Reduced-2Fe-2S-Ferredoxins + 2 S-adenosyl-L-methionine + 2 S-sulfanyl-[sulfur acceptor] -> 2 5'-deoxyadenosine + Lipoyl-Protein-N6-lipoyllysine + 2 L-methionine + 2 Oxidized-2Fe-2S-Ferredoxins + 2 Unsulfurated-Sulfur-Acceptors  (system)
   Genes: BP0106

(3R)-linalool biosynthesis
1. dimethylallyltranstransferase;geranyl diphosphate synthase;geranylpyrophosphate synthase;geranyl pyrophosphate synthase;dimethylallyltransferase (GPPSYN-RXN), EC 2.5.1.1
   dimethylallyl diphosphate + isopentenyl diphosphate <-> geranyl diphosphate + diphosphate  (system)
   Genes: BP2799

trans, trans-farnesyl diphosphate biosynthesis
1. dimethylallyltranstransferase;geranyl diphosphate synthase;geranylpyrophosphate synthase;geranyl pyrophosphate synthase;dimethylallyltransferase (GPPSYN-RXN), EC 2.5.1.1
   dimethylallyl diphosphate + isopentenyl diphosphate <-> geranyl diphosphate + diphosphate  (system)
   Genes: BP2799
2. omega,E,E-farnesyl diphosphate synthase;farnesyl pyrophosphate synthase (FPPSYN-RXN), EC 2.5.1.10
   isopentenyl diphosphate + geranyl diphosphate -> (2E,6E)-farnesyl diphosphate + diphosphate  (system)
   Genes: BP2799

all-trans-farnesol biosynthesis
1. dimethylallyltranstransferase;geranyl diphosphate synthase;geranylpyrophosphate synthase;geranyl pyrophosphate synthase;dimethylallyltransferase (GPPSYN-RXN), EC 2.5.1.1
   dimethylallyl diphosphate + isopentenyl diphosphate <-> geranyl diphosphate + diphosphate  (system)
   Genes: BP2799
2. omega,E,E-farnesyl diphosphate synthase;farnesyl pyrophosphate synthase (FPPSYN-RXN), EC 2.5.1.10
   isopentenyl diphosphate + geranyl diphosphate -> (2E,6E)-farnesyl diphosphate + diphosphate  (system)
   Genes: BP2799

viridicatumtoxin biosynthesis
1. dimethylallyltranstransferase;geranyl diphosphate synthase;geranylpyrophosphate synthase;geranyl pyrophosphate synthase;dimethylallyltransferase (GPPSYN-RXN), EC 2.5.1.1
   dimethylallyl diphosphate + isopentenyl diphosphate <-> geranyl diphosphate + diphosphate  (system)
   Genes: BP2799

ipsdienol biosynthesis
1. dimethylallyltranstransferase;geranyl diphosphate synthase;geranylpyrophosphate synthase;geranyl pyrophosphate synthase;dimethylallyltransferase (GPPSYN-RXN), EC 2.5.1.1
   dimethylallyl diphosphate + isopentenyl diphosphate <-> geranyl diphosphate + diphosphate  (system)
   Genes: BP2799

bisabolene biosynthesis (engineered)
1. dimethylallyltranstransferase;geranyl diphosphate synthase;geranylpyrophosphate synthase;geranyl pyrophosphate synthase;dimethylallyltransferase (GPPSYN-RXN), EC 2.5.1.1
   dimethylallyl diphosphate + isopentenyl diphosphate <-> geranyl diphosphate + diphosphate  (system)
   Genes: BP2799
2. omega,E,E-farnesyl diphosphate synthase;farnesyl pyrophosphate synthase (FPPSYN-RXN), EC 2.5.1.10
   isopentenyl diphosphate + geranyl diphosphate -> (2E,6E)-farnesyl diphosphate + diphosphate  (system)
   Genes: BP2799

linalool biosynthesis I
1. dimethylallyltranstransferase;geranyl diphosphate synthase;geranylpyrophosphate synthase;geranyl pyrophosphate synthase;dimethylallyltransferase (GPPSYN-RXN), EC 2.5.1.1
   dimethylallyl diphosphate + isopentenyl diphosphate <-> geranyl diphosphate + diphosphate  (system)
   Genes: BP2799

(3S)-linalool biosynthesis
1. dimethylallyltranstransferase;geranyl diphosphate synthase;geranylpyrophosphate synthase;geranyl pyrophosphate synthase;dimethylallyltransferase (GPPSYN-RXN), EC 2.5.1.1
   dimethylallyl diphosphate + isopentenyl diphosphate <-> geranyl diphosphate + diphosphate  (system)
   Genes: BP2799

geranyl diphosphate biosynthesis
1. dimethylallyltranstransferase;geranyl diphosphate synthase;geranylpyrophosphate synthase;geranyl pyrophosphate synthase;dimethylallyltransferase (GPPSYN-RXN), EC 2.5.1.1
   dimethylallyl diphosphate + isopentenyl diphosphate <-> geranyl diphosphate + diphosphate  (system)
   Genes: BP2799

mono-trans, poly-cis decaprenyl phosphate biosynthesis
1. dimethylallyltranstransferase;geranyl diphosphate synthase;geranylpyrophosphate synthase;geranyl pyrophosphate synthase;dimethylallyltransferase (GPPSYN-RXN), EC 2.5.1.1
   dimethylallyl diphosphate + isopentenyl diphosphate <-> geranyl diphosphate + diphosphate  (system)
   Genes: BP2799

ferrichrome A biosynthesis
1. methylglutaconyl-CoA hydratase;3-methylglutaconyl-CoA hydratase;methylglutaconyl-CoA hydratase, mitochondrial (METHYLGLUTACONYL-COA-HYDRATASE-RXN), EC 4.2.1.18
   (S)-3-hydroxy-3-methylglutaryl-CoA <-> 3-methylglutaconyl-CoA + H2O  (system)
   Genes: BP1702

bacterial bioluminescence
1. NADH:flavin mononucleotide oxidoreductase;FMN reductase (NADH);flavin:NADH oxidoreductase;NADH:FMN oxidoreductase (RXN-9510), EC 1.5.1.42
   FMNH2 + NAD+ <-> FMN + NADH + 2 H+  (system)
   Genes: BP3252

Entner-Doudoroff pathway III (semi-phosphorylative)
1. enolase;phosphoglycerate enolase;phosphopyruvate hydratase (2PGADEHYDRAT-RXN), EC 4.2.1.11
   2-phospho-D-glycerate <-> phosphoenolpyruvate + H2O  (system)
   Genes: BP2386
2. pyruvate kinase (PEPDEPHOS-RXN), EC 2.7.1.40
   ADP + phosphoenolpyruvate + H+ -> ATP + pyruvate  (system)
   Genes: BP3333

4-amino-2-methyl-5-diphosphomethylpyrimidine biosynthesis
1. phosphomethylpyrimidine synthase;HMP-P synthase (PYRIMSYN1-RXN), EC 4.1.99.17
   5-amino-1-(5-phospho-beta-D-ribosyl)imidazole + S-adenosyl-L-methionine -> 4-amino-2-methyl-5-(phosphooxymethyl)pyrimidine + carbon monoxide + 5'-deoxyadenosine + formate + L-methionine + 3 H+  (system)
   Genes: BP0206
2. HMP-P kinase;hydroxymethylpyrimidine phosphate (HMP-P) kinase;4-amino-2-methyl-5-hydroxymethylpyrimidine phosphate kinase;4-amino-2-methyl-5-phosphomethylpyrimidine kinase (PYRIMSYN3-RXN), EC 2.7.4.7
   4-amino-2-methyl-5-(phosphooxymethyl)pyrimidine + ATP -> ADP + 4-amino-2-methyl-5-(diphosphomethyl)pyrimidine  (system)
   Genes: BP3598

L-cysteine degradation III
1. 3-mercaptopyruvate sulfurtransferase;3-mercaptopyruvate:cyanide sulfurtransferase (MERCAPYSTRANS-RXN), EC 2.8.1.2
   3-mercaptopyruvate + hydrogen cyanide -> thiocyanate + H+ + pyruvate  (system)
   Genes: BP2280

ergothioneine biosynthesis II (fungi)
1. L-histidine Nalpha-methyltransferase (RXN-14431), EC 2.1.1.44
   L-histidine + 3 S-adenosyl-L-methionine -> 3 S-adenosyl-L-homocysteine + hercynine + 3 H+  (system)
   Genes: BP3515
   Evidence: PMID 20420449

ergothioneine biosynthesis I (bacteria)
1. L-histidine Nalpha-methyltransferase (RXN-14431), EC 2.1.1.44
   L-histidine + 3 S-adenosyl-L-methionine -> 3 S-adenosyl-L-homocysteine + hercynine + 3 H+  (system)
   Genes: BP3515
   Evidence: PMID 20420449

fatty acid biosynthesis (plant mitochondria)
1. malonyl CoA-acyl carrier protein transacylase;malonyl-CoA-ACP transacylase;malonyl-CoA:ACP transacylase;[acyl-carrier protein] S-malonyltransferase;[acp] S-malonyltransferase;malonyl CoA-acyl carrier protein transacylase, mitochondrial;malonyl-CoA:[acyl-carrier protein] S-malonyltransferase;[acyl-carrier-protein] S-malonyltransferase (MALONYL-COA-ACP-TRANSACYL-RXN), EC 2.3.1.86, 2.3.1.85, 2.3.1.39
   Acyl carrier protein + malonyl-CoA -> CoA + Malonyl-acyl-carrierprotein-  (system)
   Genes: BP2442

methylglyoxal degradation VI
1. D-lactate dehydrogenase (cytochrome) (D-LACTATE-DEHYDROGENASE-CYTOCHROME-RXN), EC 1.1.2.4
   2 Cytochromes-C-Oxidized + (R)-lactate -> 2 A-REDUCED-TORY-PROTEIN + 2 H+ + pyruvate  (system)
   Genes: BP2906

glutathione degradation (DUG pathway - yeast)
1. cysteinylglycine dipeptidase;Cys-Gly metallodipeptidase (RXN-6622), EC 3.4.13.18
   L-cysteinyl-glycine + H2O -> L-cysteine + glycine  (system)
   Genes: BP0869 or BP2421

tetrahydrofolate salvage from 5,10-methenyltetrahydrofolate
1. 5,10-methenyl-tetrahydropteroyl-[gamma-Glu] 5-hydrolase (decyclizing);methenyl tetrahydrofolate cyclohydrolase;5,10-methenyltetrahydrofolate 5-hydrolase (decyclizing);methenyltetrahydrofolate cyclohydrolase (METHENYLTHFCYCLOHYDRO-RXN), EC 3.5.4.9
   5-10-METHENYL-THF-GLU-N + H2O <-> FORMYL-THF-GLU-N + H+  (system)
   Genes: BP0990 or BP2522

L-histidine degradation III
1. 5,10-methenyl-tetrahydropteroyl-[gamma-Glu] 5-hydrolase (decyclizing);methenyl tetrahydrofolate cyclohydrolase;5,10-methenyltetrahydrofolate 5-hydrolase (decyclizing);methenyltetrahydrofolate cyclohydrolase (METHENYLTHFCYCLOHYDRO-RXN), EC 3.5.4.9
   5-10-METHENYL-THF-GLU-N + H2O <-> FORMYL-THF-GLU-N + H+  (system)
   Genes: BP0990 or BP2522

salicylate glucosides biosynthesis II
1. salicylate-5-hydroxylase (RXN-10446), EC 1.14.13.172
   salicylate + NADH + oxygen + H+ -> gentisate + NAD+ + H2O  (system)
   Genes: BP0583 or BP0584
   Evidence: PMID 9573207

salicylate degradation II
1. salicylate-5-hydroxylase (RXN-10446), EC 1.14.13.172
   salicylate + NADH + oxygen + H+ -> gentisate + NAD+ + H2O  (system)
   Genes: BP0583 or BP0584
   Evidence: PMID 9573207

aniline degradation
1. gamma-glutamylanilide dioxygenase (RXN-15249)
   N5-phenyl-L-glutamine + NADH + oxygen + H+ -> gamma-glutamylanilide diol + NAD+  (system)
   Genes: BP2091
   Evidence: PMID 4051488, 14646193